Citrate cycle (TCA cycle) in Centipeda periodontii DSM 2778
Subsystem of 888060.3 (emmamglass/ProbioticsAndWomensHealth), a genome-scale metabolic model of Centipeda periodontii DSM 2778. It holds 4 reactions and 14 genes.
The model file names no subsystems; reactions are grouped by the subsystem or pathway that their identifiers have in BiGG, VMH, KEGG or MetaCyc, so a group may be only a fragment of its pathway.
The model names genes by KEGG entries, such as aoz:HUE56_26080. These are probably homologs, not this organism's own genes.

- Succinate + Q <=> Fumarate + QH2 in the cytosol. Complex_II (EC 1.3.5.1), encoded by aoz:HUE56_26080 or selo:AXE86_07360 or selt:BCS37_07930 or sele:ADJ74_02925 or selt:BCS37_07920 or selt:BCS37_07925 or selt:BCS37_09840.
- L-Malate <=> H2O + Fumarate in the cytosol. Fumarate Hydratase (EC 4.2.1.2), encoded by ccv:CCV52592_0433 or selt:BCS37_02070 or selt:BCS37_07940 or selt:BCS37_07935.
- ATP + CoA + Succinate <=> ADP + Phosphate + Succinyl-CoA in the cytosol. Succinate Thiokinase (EC 6.2.1.5), encoded by selo:AXE86_06790 or selt:BCS37_01005.
- NAD + L-Malate <=> NADH + Oxaloacetate + H+ in the cytosol. Malate Dehydrogenase (Nad) (EC 1.1.1.299, 1.1.1.37), encoded by selt:BCS37_05780.